Pyrimidine metabolism in Syntrophothermus lipocalidus (strain DSM 12680 / TGB-C1)
Subsystem of Path2Models BMID000000141397, a genome-scale metabolic model of Syntrophothermus lipocalidus (strain DSM 12680 / TGB-C1). It holds 63 reactions and 63 genes.
The model assigns no subsystems; reactions are grouped by the KEGG pathway of their KEGG reaction, so a group may be only a fragment of its pathway. Arrows are two-way because the pipeline did not curate directions.

1. ATP:UMP phosphotransferase, EC 2.7.4.14, 2.7.4.22, 2.7.4.25, 2.7.4.4
   UDP + ADP <=> ATP + UMP(2-)  (intracellular)
   Genes: Slip_0988 or Slip_1486 or MetaCyc_GHUR_1007_MONOMER or MetaCyc_GHUR_1511_MONOMER

2. UMP:diphosphate phospho-alpha-D-ribosyltransferase, EC 2.4.2.9
   uracil + 5-phosphoribosyl diphosphate <=> diphosphate(3-) + UMP(2-)  (intracellular)
   Genes: Slip_0837 or MetaCyc_GHUR_856_MONOMER

3. Orotidine-5'-phosphate:diphosphate phospho-alpha-D-ribosyl-transferase, EC 2.4.2.10
   orotate + 5-phosphoribosyl diphosphate <=> diphosphate(3-) + orotidine 5'-phosphate(3-)  (intracellular)
   Genes: Slip_0843 or MetaCyc_GHUR_862_MONOMER

4. orotidine-5'-phosphate carboxy-lyase (UMP-forming), EC 4.1.1.23
   H(+) + orotidine 5'-phosphate(3-) <=> CO(2) + UMP(2-)  (intracellular)
   Genes: Slip_0842 or MetaCyc_GHUR_861_MONOMER

5. N-Carbamoyl-beta-alanine amidohydrolase, EC 3.5.1.6
   2 H(+) + H2O + N-carbamoyl-beta-alaninate <=> CO(2) + beta-alanine zwitterion + NH4(+)  (intracellular)
   Genes: MetaCyc_GHUR_1805_MONOMER

6. UTP:ammonia ligase (ADP-forming), EC 6.3.4.2
   2 H(+) + CTP(3-) + ADP + phosphate <=> UTP (3-) + NH4(+) + ATP  (intracellular)
   Genes: Slip_2316

7. Cytidine aminohydrolase, EC 3.5.4.5
   H(+) + H2O + cytidine <=> NH4(+) + uridine  (intracellular)
   Genes: Slip_1636 or MetaCyc_GHUR_1672_MONOMER

8. dCMP aminohydrolase, EC 3.5.4.12, 3.5.4.14
   H(+) + H2O + dCMP(2-) <=> NH4(+) + dUMP  (intracellular)
   Genes: Slip_2292 or MetaCyc_GHUR_16_MONOMER or MetaCyc_GHUR_2345_MONOMER

9. 5,10-methylenetetrahydrofolate,NADPH:dUMP C-methyltransferase, EC 2.1.1.148
   H(+) + (6R)-5,10-methylenetetrahydrofolate + dUMP + NADPH <=> dTMP + NADP(+) + (6S)-5,6,7,8-tetrahydrofolate  (intracellular)
   Genes: Slip_2257 or MetaCyc_GHUR_2310_MONOMER

10. ATP:dTMP phosphotransferase, EC 2.7.4.12, 2.7.4.9
   dTDP + ADP <=> dTMP + ATP  (intracellular)
   Genes: Slip_0046 or MetaCyc_GHUR_56_MONOMER

11. Thymidylate 5'-phosphohydrolase, EC 3.1.3.35, 3.1.3.5
   H2O + dTMP <=> thymidine + phosphate  (intracellular)
   Genes: Slip_1208

12. thymidine:phosphate deoxy-alpha-D-ribosyltransferase, EC 2.4.2.2, 2.4.2.4
   thymidine + phosphate <=> thymine + 2-deoxy-alpha-D-ribose 1-phosphate(2-)  (intracellular)
   Genes: MetaCyc_GHUR_507_MONOMER

13. deoxyuridine:orthophosphate 2-deoxy-D-ribosyltransferase, EC 2.4.2.1, 2.4.2.2, 2.4.2.23, 2.4.2.4
   2'-deoxyuridine + phosphate <=> uracil + 2-deoxy-alpha-D-ribose 1-phosphate(2-)  (intracellular)
   Genes: MetaCyc_GHUR_507_MONOMER

14. Uridine:phosphate alpha-D-ribosyltransferase, EC 2.4.2.2, 2.4.2.3
   uridine + phosphate <=> uracil + alpha-D-ribose 1-phosphate(2-)  (intracellular)
   Genes: MetaCyc_GHUR_507_MONOMER

15. Cytidine:orthophosphate alpha-D-ribosyltransferase, EC 2.4.2.2
   cytidine + phosphate <=> alpha-D-ribose 1-phosphate(2-) + cytosine  (intracellular)
   Genes: Slip_0495

16. Cytidine ribohydrolase, EC 3.2.2.1, 3.2.2.3, 3.2.2.8
   H2O + cytidine <=> beta-D-ribose + cytosine  (intracellular)
   Genes: Slip_0495

17. Cytosine aminohydrolase, EC 3.5.4.1
   H(+) + H2O + cytosine <=> NH4(+) + uracil  (intracellular)

18. Deoxycytidine aminohydrolase, EC 3.5.4.14, 3.5.4.5
   H(+) + H2O + 2'-deoxycytidine <=> NH4(+) + 2'-deoxyuridine  (intracellular)
   Genes: Slip_1636

19. dCTP aminohydrolase, EC 3.5.4.13, 3.5.4.14
   H(+) + H2O + dCTP(3-) <=> NH4(+) + dUTP(3-)  (intracellular)
   Genes: MetaCyc_GHUR_1034_MONOMER

20. 2'-Deoxyuridine 5'-triphosphate:oxydized-thioredoxin 2'-oxidoreductase, EC 1.17.4.2
   thioredoxin disulfide + H2O + dUTP(3-) <=> UTP (3-) + thioredoxin  (intracellular)
   Genes: Slip_0812

21. 2'-Deoxyuridine 5'-diphosphate:oxidized-thioredoxin 2'-oxidoreductase, EC 1.17.4.1
   thioredoxin + UDP <=> thioredoxin disulfide + H2O + dUDP  (intracellular)
   Genes: Slip_1980

22. ATP:dUDP phosphotransferase, EC 2.7.4.6
   H(+) + ATP + dUDP <=> dUTP(3-) + ADP  (intracellular)
   Genes: Slip_0129

23. dUTP nucleotidohydrolase, EC 3.6.1.19, 3.6.1.23
   H2O + dUTP(3-) <=> H(+) + diphosphate(3-) + dUMP  (intracellular)
   Genes: Slip_1015 or Slip_2049 or MetaCyc_GHUR_1034_MONOMER

24. ATP:dUMP phosphotransferase, EC 2.7.4.14, 2.7.4.22, 2.7.4.25, 2.7.4.4, 2.7.4.9, 2.7.4.-
   dUDP + ADP <=> dUMP + ATP  (intracellular)
   Genes: Slip_0046

25. 5,10-Methylenetetrahydrofolate:dUMP C-methyltransferase, EC 2.1.1.45
   (6R)-5,10-methylenetetrahydrofolate + dUMP <=> dTMP + dihydrofolate(2-)  (intracellular)

26. ATP:thymidine 5'-phosphotransferase, EC 2.7.1.21
   H(+) + dTMP + ADP <=> ATP + thymidine  (intracellular)

27. UTP:RNA uridylyltransferase, EC 2.7.7.48, 2.7.7.52, 2.7.7.6
   diphosphate(3-) + A 3'-phosphopolynucleotide <=> UTP (3-) + A 3'-phosphopolynucleotide  (intracellular)
   Genes: Slip_0855 or Slip_2208 or Slip_2244 or Slip_2245 or Slip_2318

28. polyribonucleotide:phosphate uridylyltransferase, EC 2.7.7.8
   UDP + A 3'-phosphopolynucleotide <=> A 3'-phosphopolynucleotide + phosphate  (intracellular)
   Genes: Slip_1009

29. CTP:RNA cytidylyltransferase (DNA-directed), EC 2.7.7.48, 2.7.7.6
   A 3'-phosphopolynucleotide + CTP(3-) <=> diphosphate(3-) + A 3'-phosphopolynucleotide  (intracellular)
   Genes: Slip_0855 or Slip_2208 or Slip_2244 or Slip_2245 or Slip_2318

30. polyribonucleotide:phosphate cytidylyltransferase, EC 2.7.7.8
   CDP + A 3'-phosphopolynucleotide <=> A 3'-phosphopolynucleotide + phosphate  (intracellular)
   Genes: Slip_1009

31. Deoxycytidine triphosphate:DNA deoxynucleotidyltransferase (DNA-directed), EC 2.7.7.7
   diphosphate(3-) + DNA <=> dCTP(3-) + DNA  (intracellular)
   Genes: Slip_0002 or Slip_0034 or Slip_0048 or Slip_0998 or Slip_1664 or Slip_1695 or Slip_1704

32. 2'-Deoxyuridine 5'-triphosphate:oxydized-thioredoxin 2'-oxidoreductase, EC 1.17.4.2
   thioredoxin + CTP(3-) <=> thioredoxin disulfide + H2O + dCTP(3-)  (intracellular)
   Genes: Slip_0812

33. ATP:dCDP phosphotransferase, EC 2.7.4.6
   H(+) + ATP + dCDP <=> dCTP(3-) + ADP  (intracellular)
   Genes: Slip_0129 or MetaCyc_GHUR_139_MONOMER

34. NADPH:oxidized-thioredoxin oxidoreductase, EC 1.6.4.5, 1.8.1.9
   H(+) + thioredoxin disulfide + NADPH <=> thioredoxin + NADP(+)  (intracellular)
   Genes: Slip_2331 or MetaCyc_GHUR_2384_MONOMER

35. 5,6-Dihydrouracil:NADP+ oxidoreductase, EC 1.3.1.1, 1.3.1.2
   H(+) + uracil + NADPH <=> NADP(+) + 5,6-dihydrouracil  (intracellular)

36. 5,6-Dihydrouracil amidohydrolase, EC 3.5.2.2
   H2O + 5,6-dihydrouracil <=> H(+) + N-carbamoyl-beta-alaninate  (intracellular)
   Genes: MetaCyc_GHUR_1093_MONOMER

37. 5,6-Dihydrothymine:NADP+ oxidoreductase, EC 1.3.1.2
   H(+) + thymine + NADPH <=> NADP(+) + 5,6-dihydrothymine  (intracellular)
   Genes: MetaCyc_GHUR_860_MONOMER

38. 5,6-Dihydrothymine amidohydrolase, EC 3.5.2.2
   H2O + 5,6-dihydrothymine <=> H(+) + 3-ureido-isobutyrate  (intracellular)
   Genes: MetaCyc_GHUR_1093_MONOMER

39. 2'-Deoxycytidine diphosphate:oxidized-thioredoxin 2'-oxidoreductase, EC 1.17.4.1
   thioredoxin + CDP <=> thioredoxin disulfide + H2O + dCDP  (intracellular)
   Genes: Slip_1980 or MetaCyc_GHUR_2023_MONOMER

40. ATP:dCMP phosphotransferase, EC 2.7.4.14, 2.7.4.25, 2.7.4.-
   dCDP + ADP <=> dCMP(2-) + ATP  (intracellular)
   Genes: Slip_1486 or MetaCyc_GHUR_1511_MONOMER

41. 2'-Deoxycytidine 5'-monophosphate phosphohydrolase, EC 3.1.3.-, 3.1.3.5
   H2O + dCMP(2-) <=> 2'-deoxycytidine + phosphate  (intracellular)
   Genes: Slip_1208

42. dCDP nucleotidohydrolase, EC 3.6.1.12, 3.6.1.15, 3.6.1.19, 3.6.1.6, 3.6.1.9
   H2O + dCDP <=> H(+) + dCMP(2-) + phosphate  (intracellular)
   Genes: Slip_1486

43. deoxythymidine triphosphate:DNA deoxynucleotidyltransferase (DNA-directed), EC 2.7.7.7
   diphosphate(3-) + DNA <=> dTTP(3-) + DNA  (intracellular)
   Genes: Slip_0002 or Slip_0034 or Slip_0048 or Slip_0998 or Slip_1664 or Slip_1695 or Slip_1704

44. ATP:dTDP phosphotransferase, EC 2.7.4.6
   H(+) + dTDP + ATP <=> dTTP(3-) + ADP  (intracellular)
   Genes: Slip_0129 or MetaCyc_GHUR_139_MONOMER

45. Uridine triphosphate pyrophosphohydrolase, EC 3.1.3.31, 3.1.4.1, 3.6.1.19, 3.6.1.23, 3.6.1.8, 3.6.1.9
   H(+) + diphosphate(3-) + UMP(2-) <=> UTP (3-) + H2O  (intracellular)
   Genes: Slip_2049

46. ATP:UDP phosphotransferase, EC 2.7.4.6
   H(+) + UDP + ATP <=> UTP (3-) + ADP  (intracellular)
   Genes: Slip_0129 or MetaCyc_GHUR_139_MONOMER

47. UTP:L-glutamine amido-ligase (ADP-forming), EC 6.3.4.2
   2 H(+) + CTP(3-) + ADP + L-glutamate + phosphate <=> UTP (3-) + H2O + ATP + L-glutamine zwitterion  (intracellular)
   Genes: Slip_2316 or MetaCyc_GHUR_2369_MONOMER

48. hydrogen-carbonate:L-glutamine amido-ligase (ADP-forming, carbamate-phosphorylating), EC 6.3.5.5
   H2O + 2 ATP + L-glutamine zwitterion + bicarbonate <=> 2 H(+) + carbamoyl phosphate(2-) + 2 ADP + L-glutamate + phosphate  (intracellular)
   Genes: Slip_0173 or Slip_1313 or Slip_1561 or Slip_1577 or MetaCyc_GHUR_1335_MONOMER or MetaCyc_GHUR_1608_MONOMER or MetaCyc_GHUR_1592_MONOMER

49. carbamoyl-phosphate:L-aspartate carbamoyltransferase, EC 2.1.3.2
   H(+) + N-carbamoyl-L-aspartate(2-) + phosphate <=> carbamoyl phosphate(2-) + L-aspartate(1-)  (intracellular)
   Genes: Slip_0838 or MetaCyc_GHUR_857_MONOMER

50. uracil hydro-lyase (adding D-ribose 5-phosphate;pseudouridine-5'-phosphate-forming), EC 3.2.-.-, 4.2.1.70
   H2O + pseudouridine 5'-phosphate(2-) <=> uracil + D-ribose 5-phosphate  (intracellular)
   Genes: MetaCyc_GHUR_2251_MONOMER

51. Uridine 5'-monophosphate phosphohydrolase, EC 3.1.3.1, 3.1.3.2, 3.1.3.25, 3.1.3.31, 3.1.3.5, 3.1.4.16
   H2O + UMP(2-) <=> uridine + phosphate  (intracellular)
   Genes: Slip_1208

52. GTP:uridine 5'-phosphotransferase, EC 2.7.1.48
   H(+) + uridine + GTP <=> H(+) + GDP(2-) + UMP(2-)  (intracellular)

53. GTP:cytidine 5'-phosphotransferase, EC 2.7.1.-, 2.7.1.48
   H(+) + cytidine + GTP <=> H(+) + GDP(2-) + CMP  (intracellular)

54. ATP:uridine 5'-phosphotransferase, EC 2.7.1.48
   H(+) + ADP + UMP(2-) <=> uridine + ATP  (intracellular)

55. (S)-dihydroorotate:fumarate oxidoreductase, EC 1.3.98.1
   orotate + succinate(2-) <=> (S)-dihydroorotate + fumarate(2-)  (intracellular)
   Genes: Slip_0841 or MetaCyc_GHUR_860_MONOMER

56. (S)-dihydroorotate amidohydrolase, EC 3.5.2.3
   H2O + (S)-dihydroorotate <=> H(+) + N-carbamoyl-L-aspartate(2-)  (intracellular)
   Genes: Slip_0839 or MetaCyc_GHUR_858_MONOMER

57. (S)-dihydroorotate:quinone oxidoreductase, EC 1.3.5.2
   orotate + a quinol <=> a quinone + (S)-dihydroorotate  (intracellular)
   Genes: Slip_0841

58. (S)-dihydroorotate:NAD+ oxidoreductase, EC 1.3.1.14, 1.3.3.2, 1.3.99.11
   H(+) + NADH(2-) + orotate <=> (S)-dihydroorotate + NAD(+)  (intracellular)
   Genes: Slip_0841 or MetaCyc_GHUR_860_MONOMER

59. ATP:CDP phosphotransferase, EC 2.7.4.3, 2.7.4.6
   H(+) + CDP + ATP <=> CTP(3-) + ADP  (intracellular)
   Genes: Slip_0129 or MetaCyc_GHUR_139_MONOMER

60. ATP:CMP phosphotransferase, EC 2.7.4.14, 2.7.4.25, 2.7.4.3
   CDP + ADP <=> ATP + CMP  (intracellular)
   Genes: Slip_1486 or MetaCyc_GHUR_1511_MONOMER

61. Cytidine-5'-monophosphate phosphohydrolase, EC 3.1.3.1, 3.1.3.2, 3.1.3.5
   H2O + CMP <=> cytidine + phosphate  (intracellular)
   Genes: Slip_1208

62. ATP:cytidine 5'-phosphotransferase, EC 2.7.1.-, 2.7.1.48, 2.7.1.76
   H(+) + CMP + ADP <=> ATP + cytidine  (intracellular)

63. ATP:pseudouridine 5'-phosphotransferase, EC 2.7.1.83
   H(+) + pseudouridine 5'-phosphate(2-) + ADP <=> ATP + pseudouridine  (intracellular)

Genes: Slip_1980, Slip_0988, Slip_1486, MetaCyc_GHUR_1007_MONOMER, MetaCyc_GHUR_1511_MONOMER, Slip_2257, MetaCyc_GHUR_2310_MONOMER, Slip_0173, Slip_1313, Slip_1561, Slip_1577, MetaCyc_GHUR_1335_MONOMER, MetaCyc_GHUR_1608_MONOMER, MetaCyc_GHUR_1592_MONOMER, Slip_0838, MetaCyc_GHUR_857_MONOMER, Slip_0839, MetaCyc_GHUR_858_MONOMER, Slip_0841, MetaCyc_GHUR_860_MONOMER, Slip_0843, MetaCyc_GHUR_862_MONOMER, Slip_1009, Slip_0855, Slip_2208, Slip_2244, Slip_2245, Slip_2318, Slip_0129, MetaCyc_GHUR_139_MONOMER, Slip_2316, MetaCyc_GHUR_2369_MONOMER, Slip_0837, MetaCyc_GHUR_856_MONOMER, Slip_1208, Slip_1636, MetaCyc_GHUR_1672_MONOMER, Slip_0495, Slip_2331, MetaCyc_GHUR_2384_MONOMER, Slip_0812, MetaCyc_GHUR_2023_MONOMER, Slip_0002, Slip_0034, Slip_0048, Slip_0998, Slip_1664, Slip_1695, Slip_1704, Slip_2292, MetaCyc_GHUR_16_MONOMER, MetaCyc_GHUR_2345_MONOMER, Slip_1015, Slip_2049, MetaCyc_GHUR_1034_MONOMER, Slip_0046, MetaCyc_GHUR_56_MONOMER, Slip_0842, MetaCyc_GHUR_861_MONOMER, MetaCyc_GHUR_507_MONOMER, MetaCyc_GHUR_2251_MONOMER, MetaCyc_GHUR_1805_MONOMER, MetaCyc_GHUR_1093_MONOMER